One subsystem of 28035.9 (emmamglass/PATHGENN), a genome-scale metabolic model of Staphylococcus lugdunensis: 12 reactions and 19 genes.
The model file names no subsystems; reactions are grouped by the subsystem or pathway that their identifiers have in BiGG, VMH, KEGG or MetaCyc, so a group may be only a fragment of its pathway.
Gene identifiers with a prefix, such as vei:Veis_0353, appear to be sequence matches in KEGG and can belong to other species.

1. 2-phenylacetamide amidohydrolase, EC 3.5.1.4
   2-Phenylacetamide + H2O + H+ ⇌ PACT + NH3  (cytosol)
   Genes: vei:Veis_0353 or lagg:B0E33_10030

2. Phenylacetate-Coa Ligase, EC 6.2.1.30
   ATP + CoA + PACT → Phenylacetyl-CoA + PPi + AMP + 2 H+  (cytosol)
   Genes: dba:Dbac_1405 or dwd:DSCW_47150 or jab:VN23_07255

3. phenylacetyl-CoA:quinone oxidoreductase, EC 1.17.5.1
   2 Chinone + H2O + Phenylacetyl-CoA ⇌ Phenylglyoxylyl-CoA + 2 Quinol  (cytosol)
   Genes: tcl:Tchl_0105

4. phenylglyoxylyl-CoA hydrolase, EC 3.1.2.25
   H2O + Phenylglyoxylyl-CoA → Benzoylformate + CoA + H+  (cytosol)
   Genes: tcl:Tchl_0105

5. N-Benzoylglycine amidohydrolase, EC 3.5.1.32
   Hippurate + H2O ⇌ Glycine + Benzoate  (cytosol)
   Genes: thd:BHV28_04560 or aak:AA2016_6286 or bapi:BBC0122_000760 or sml:Smlt2104

6. Caffeoyl-CoA O-methyltransferase, EC 2.1.1.104
   Caffeoyl-CoA + S-Adenosyl-L-methionine ⇌ Feruloyl-CoA + S-Adenosyl-homocysteine + H+  (cytosol)
   Genes: bce:BC4378

7. 2-oxopent-4-enoate hydratase, EC 4.2.1.80
   Oxopent-4-enoate + H2O ⇌ 4-Hydroxy-2-oxovalerate  (cytosol)
   Genes: ebw:BWG_0239 or slg:SLGD_02480

8. 3-(3-Hydroxyphenyl)Propanoate,Nadh:Oxygen Oxidoreductase (2-Hydroxylating), EC 1.14.13.127
   Dihydro-3-coumaric acid + NADH + O2 + H+ → 2,3-Dihydroxyphenylpropanoate + H2O + NAD  (cytosol)
   Genes: buo:BRPE64_ACDS20880

9. (2E)-3-(3-Hydroxyphenyl)Prop-2-Enoate,Nadh:Oxygen Oxidoreductase (2-Hydroxylating), EC 1.14.13.127
   3-Coumaric acid + NADH + O2 + H+ → 2,3-dihydroxicinnamic acid + H2O + NAD  (cytosol)
   Genes: buo:BRPE64_ACDS20880

10. 2,3-Dehydroadipyl-Coa Hydratase, EC 4.2.1.17
   (3S)-3-Hydroxyadipyl-CoA ⇌ 5-Carboxy-2-pentenoyl-CoA + H2O  (cytosol)
   Genes: dex:HWD60_13890

11. Phenylalanine Transaminase, EC 2.6.1.1, 2.6.1.5, 2.6.1.57
   Phenylpyruvate + L-Glutamate ⇌ L-Phenylalanine + 2-Oxoglutarate  (cytosol)
   Genes: slg:SLGD_02109 or mdv:C5Q96_00430 or tphg:FUT81_09625

12. D-Phenylalanine:2-oxoglutarate aminotransferase, EC 2.6.1.21
   D-Phenylalanine + 2-Oxoglutarate ⇌ Phenylpyruvate + D-Glutamate  (cytosol)
   Genes: slg:SLGD_01180

Subsystem: Phenylalanine metabolism